A KEGG organism pathway
Organism: Bombus pascuorum (common carder bee) (Eukaryotes > Animals > Insects > Hymenoptera)
The steps and any description are KEGG's general ones. This genome's genes are matched to them by orthology.

## Reactions
  epsilon-Caprolactone => 6-Hydroxyhexanoic acid. epsilon-Caprolactone + H2O <=> 6-Hydroxyhexanoic acid (R03751, EC 3.1.1.17). Catalysed by gluconolactonase: 132914740, 132914741.
  6-Hydroxyhexanoic acid => Adipate semialdehyde. 6-Hydroxyhexanoic acid + NADP+ <=> Adipate semialdehyde + NADPH + H+ (R05231, EC 1.1.1.2). Catalysed by alcohol dehydrogenase (NADP+): 132912885, 132913305.
  1-Hydroxymethylnaphthalene => 1-Naphthaldehyde. 1-Hydroxymethylnaphthalene + NAD+ <=> 1-Naphthaldehyde + NADH + H+ (R06917, EC 1.1.1.1). Catalysed by S-(hydroxymethyl)glutathione dehydrogenase / alcohol dehydrogenase: Fdh (132909787).
  (2-Naphthyl)methanol => 2-Naphthaldehyde. (2-Naphthyl)methanol + NAD+ <=> 2-Naphthaldehyde + NADH + H+ (R06927, EC 1.1.1.1). Catalysed by S-(hydroxymethyl)glutathione dehydrogenase / alcohol dehydrogenase: Fdh.

This pathway is Degradation of aromatic compounds - Bombus pascuorum (common carder bee).
KEGG pathway bpas01220
Class: Pathway map

Microorganisms are known to be capable of degrading diverse chemical substances including man-made chemicals in the environment that are mostly aromatic compounds. This diagram illustrates combination patterns of reaction modules for biodegradation of aromatic compounds, consisting of three main types of ring dihydroxylation modules, followed by meta- or ortho-cleavage modules, together with an optional preprocessing module for converting methyl group to carboxyl group on the aromatic ring.
